115711.10 (emmamglass/PATHGENN): Glycerophospholipid metabolism
Organism: Chlamydia pneumoniae AR39
6 reactions and 8 genes.
The model file names no subsystems; reactions are grouped by the subsystem or pathway that their identifiers have in BiGG, VMH, KEGG or MetaCyc, so a group may be only a fragment of its pathway.
The model names genes by KEGG entries, such as cpn:CPn0567. These are probably homologs, not this organism's own genes.

1. CTP:phosphatidate cytidyltransferase, EC 2.7.7.41
   CTP + 1,2-diacyl-sn-glycerol 3-phosphate <-> CDP-diacylglycerol + PPi  (cytosol)
   Genes: cpn:CPn0567

2. CDPdiacylglycerol:sn-glycerol-3-phosphate 3-phosphatidyltransferase, EC 2.7.8.5
   Glycerol-3-phosphate + CDP-diacylglycerol <-> Phosphatidylglycerophosphate + CMP + H+  (cytosol)
   Genes: cpn:CPn0615 or cpn:CPn0947

3. cardiolipin synthase, EC 2.7.8.-
   2 Phosphatidylglycerol <-> Glycerol + Cardiolipin  (cytosol)
   Genes: sob:CSE16_12145 or puv:PUV_18040

4. 1.1.1.8-RXN, EC 1.1.1.94
   NAD + Glycerol-3-phosphate <-> NADH + H+ + Glycerone-phosphate  (cytosol)
   Genes: cpn:CPn0855

5. Glycerol-3-Phosphate Dehydrogenase (Nad(P)+)-(Nadp), EC 1.1.1.94
   NADP + Glycerol-3-phosphate <-> NADPH + H+ + Glycerone-phosphate  (cytosol)
   Genes: cpn:CPn0855

6. Phsophatidyl-L-serine carboxy-lyase, EC 4.1.1.65
   ps_BS + H+ <-> Phosphatidylethanolamine + CO2  (cytosol)
   Genes: cpn:CPn0839 or lmay:DPV73_12325

Genes: cpn:CPn0567, sob:CSE16_12145, puv:PUV_18040, cpn:CPn0615, cpn:CPn0947, cpn:CPn0855, cpn:CPn0839, lmay:DPV73_12325